One subsystem of Gut microbiome atlas model msp_0722, a genome-scale metabolic model of Blautia obeum 2 (metagenomic species pangenome msp_0722): 9 reactions.
The model file names no subsystems; reactions are grouped by the subsystem or pathway that their identifiers have in BiGG, VMH, KEGG or MetaCyc, so a group may be only a fragment of its pathway.

reaction | equation | compartment | EC | gene rule | PMID
butyraldehyde:NAD+ oxidoreductase (CoA-acetylating) | NAD + CoA + Butanal → NADH + H+ + Butyryl-CoA | cytosol | 1.2.1.10, 1.2.1.57 | - | -
Butanoyl-CoA:orthophosphate butanoyltransferase | Phosphate + H+ + Butyryl-CoA ⇌ CoA + Butanoylphosphate | cytosol | 2.3.1.19 | - | -
4-Hydroxybutanoate:NAD+ oxidoreductase | NADH + H+ + 4-Oxobutanoate → NAD + 4-Hydroxybutanoate | cytosol | 1.1.1.61 | - | -
acetyl-CoA: 4-hydroxybutanoate CoA transferase | Acetyl-CoA + 4-Hydroxybutanoate ⇌ Acetate + 4-Hydroxybutyryl-CoA | cytosol | 2.8.3.- | - | -
4-hydroxybutyryl-CoA dehydratase | 4-Hydroxybutyryl-CoA ⇌ H2O + 3-Butenoyl-CoA | cytosol | 4.2.1.120 | - | -
Vinylacetyl-CoA delta3-delta2-isomerase | 3-Butenoyl-CoA ⇌ Crotonyl-CoA | cytosol | 5.3.3.3 | - | -
(R,R)-Butane-2,3-diol:NAD+ oxidoreductase | NAD + BDOH ⇌ NADH + H+ + ACTN | cytosol | 1.1.1.4 | - | -
(S,S)-Butane-2,3-diol:NAD+ oxidoreductase | NADH + H+ + ACTN → NAD + (S,S)-2,3-Butanediol | cytosol | 1.1.1.76 | - | -
3-Butyn-1-al:NAD+ oxidoreductase | H2O + NAD + 3-Butyn-1-al → NADH + 2 H+ + 3-Butynoate | cytosol | 1.2.1.3 | - | -

Subsystem: Butanoate metabolism